Cardiolipin Biosynthesis CL(16:1(9Z)/18:1(9Z)/22:5(7Z,10Z,13Z,16Z,19Z)/18:0) (SMP0284488)

Organism: Mus musculus
Category: Metabolite Pathway / Metabolic

Summary:
Cardiolipin (CL) is an important component of the inner mitochondrial membrane where it constitutes about 20% of the total lipid composition. It is essential for the optimal function of numerous enzymes that are involved in mitochondrial energy metabolism (Wikipedia). Cardiolipin biosynthesis occurs mainly in the mitochondria, but there also exists an alternative synthesis route for CDP-diacylglycerol that takes place in the endoplasmic reticulum. This second route may supplement this pathway. All membrane-localized enzymes are coloured dark green in the image. First, dihydroxyacetone phosphate (or glycerone phosphate) from glycolysis is used by the cytosolic enzyme glycerol-3-phosphate dehydrogenase [NAD(+)] to synthesize sn-glycerol 3-phosphate. Second, the mitochondrial outer membrane enzyme glycerol-3-phosphate acyltransferase esterifies an acyl-group to the sn-1 position of sn-glycerol 3-phosphate to form 1-acyl-sn-glycerol 3-phosphate (lysophosphatidic acid or LPA). Third, the enzyme 1-acyl-sn-glycerol-3-phosphate acyltransferase converts LPA into phosphatidic acid (PA or 1,2-diacyl-sn-glycerol 3-phosphate) by esterifying an acyl-group to the sn-2 position of the glycerol backbone. PA is then transferred to the inner mitochondrial membrane to continue cardiolipin synthesis. Fourth, magnesium-dependent phosphatidate cytidylyltransferase catalyzes the conversion of PA into CDP-diacylglycerol. Fifth, CDP-diacylglycerol--glycerol-3-phosphate 3-phosphatidyltransferase synthesizes phosphatidylglycerophosphate (PGP). Sixth, phosphatidylglycerophosphatase and protein-tyrosine phosphatase dephosphorylates PGP to form phosphatidylglycerol (PG). Last, cardiolipin synthase catalyzes the synthesis of cardiolipin by transferring a phosphatidyl group from a second CDP-diacylglycerol to PG. It requires a divalent metal cation cofactor.

Reactions among these elements:
1. Dihydroxyacetone phosphate + NADH => Glycerol 3-phosphate + NAD; catalysed by Glycerol-3-phosphate dehydrogenase [NAD(+)], cytoplasmic (Gpd1)
2. LysoPA(16:1(9Z)/0:0) + Oleoyl-CoA => PA(16:1(9Z)/18:1(9Z)) + Coenzyme A; catalysed by 1-Acyl-sn-glycerol-3-phosphate acyltransferase epsilon (Agpat5)
3. Cytidine triphosphate + PA(16:1(9Z)/18:1(9Z)) => Pyrophosphate + CDP-DG(16:1(9Z)/18:1(9Z)); catalysed by Phosphatidate cytidylyltransferase 2 (Cds2)
4. CDP-DG(16:1(9Z)/18:1(9Z)) + Glycerol 3-phosphate => PGP(16:1(9Z)/18:1(9Z)) + Cytidine monophosphate; catalysed by CDP-diacylglycerol--glycerol-3-phosphate 3-phosphatidyltransferase, mitochondrial (Pgs1)

Proteins:
Glycerol-3-phosphate dehydrogenase [NAD(+)], cytoplasmic (Gpd1, P13707); Glycerol-3-phosphate dehydrogenase [NAD(+)], cytoplasmic (Gpd1, Q5DTS5); 1-Acyl-sn-glycerol-3-phosphate acyltransferase epsilon (Agpat5, Q9D1E8); 1-acyl-sn-glycerol-3-phosphate acyltransferase epsilon (Agpat5, Q8CGN6); Phosphatidate cytidylyltransferase 2 (Cds2, Q99L43); Phosphatidate cytidylyltransferase 2 (Cds2, Q6NSU1); CDP-diacylglycerol--glycerol-3-phosphate 3-phosphatidyltransferase, mitochondrial (Pgs1, Q8BHF7); CDP-diacylglycerol--glycerol-3-phosphate 3-phosphatidyltransferase, mitochondrial (Pgs1, Q8R4R7); Phosphatidylglycerophosphatase and protein-tyrosine phosphatase 1 (Ptpmt1, Q66GT5); Phosphatidylglycerophosphatase and protein-tyrosine phosphatase 1 (Ptpmt1, Q9D622); Glycerol-3-phosphate acyltransferase; Cardiolipin synthase

Genes in the diagram:
Gpam, Crls1

Metabolites:
CDP-DG(16:1(9Z)/18:1(9Z)); CDP-DG(22:5(7Z,10Z,13Z,16Z,19Z)/18:0); Coenzyme A; Cytidine monophosphate; Cytidine triphosphate; Dihydroxyacetone phosphate; Glycerol 3-phosphate; Hydrogen Ion; LysoPA(16:1(9Z)/0:0); NAD; NADH; Oleoyl-CoA; PA(16:1(9Z)/18:1(9Z)); PG(16:0/16:0); PGP(16:1(9Z)/18:1(9Z)); Phosphate; Pyrophosphate; Water

References:
PMID 3027100, PMID 3755721, PMID 3015943, PMID 1721057, PMID 16682971, PMID 16141072